Metabolic pathways - Syntrophus buswellii (part 1 of 2)
KEGG pathway sbus01100
Organism: Syntrophus buswellii (Prokaryotes > Bacteria > Thermodesulfobacteriota > Syntrophus)
Genes are placed on KEGG's reference pathway by orthology. The organism may not use every step.
Only part of this genome's gene assignments is listed here.
Class: Pathway map

PreQ1 biosynthesis, GTP => 7-Aminomethyl-7-deazaguanine (module M00988, complete in this genome):
Step 1: GTP <=> Formamidopyrimidine nucleoside triphosphate. GTP + H2O <=> Formamidopyrimidine nucleoside triphosphate (R00428, EC 3.5.4.16). Catalysed by GTP cyclohydrolase IB: folE2 (ACJ77P_09060).
Step 2: Formamidopyrimidine nucleoside triphosphate <=> 2,5-Diaminopyrimidine nucleoside triphosphate. Formamidopyrimidine nucleoside triphosphate + H2O <=> 2,5-Diaminopyrimidine nucleoside triphosphate + Formate (R05046, EC 3.5.4.16). Catalysed by GTP cyclohydrolase IB: folE2.
Step 3: 2,5-Diaminopyrimidine nucleoside triphosphate <=> 2,5-Diamino-6-(5'-triphosphoryl-3',4'-trihydroxy-2'-oxopentyl)-amino-4-oxopyrimidine (R05048, EC 3.5.4.16). Catalysed by GTP cyclohydrolase IB: folE2.
Step 4: 2,5-Diamino-6-(5'-triphosphoryl-3',4'-trihydroxy-2'-oxopentyl)-amino-4-oxopyrimidine <=> 7,8-Dihydroneopterin 3'-triphosphate. 7,8-Dihydroneopterin 3'-triphosphate + H2O <=> 2,5-Diamino-6-(5'-triphosphoryl-3',4'-trihydroxy-2'-oxopentyl)-amino-4-oxopyrimidine (R04639, EC 3.5.4.16). Catalysed by GTP cyclohydrolase IB: folE2.
Step 5: 7,8-Dihydroneopterin 3'-triphosphate <=> 6-Carboxy-5,6,7,8-tetrahydropterin. 7,8-Dihydroneopterin 3'-triphosphate + H2O <=> 6-Carboxy-5,6,7,8-tetrahydropterin + Acetaldehyde + Triphosphate (R09959, EC 4.1.2.50). Catalysed by 6-pyruvoyltetrahydropterin/6-carboxytetrahydropterin synthase: queD (ACJ77P_03525).
Step 6: 6-Carboxy-5,6,7,8-tetrahydropterin <=> 7-Carboxy-7-carbaguanine. Reaction R10002.
Step 7: 7-Carboxy-7-carbaguanine <=> 7-Cyano-7-carbaguanine. 2 ATP + Ammonia + 7-Carboxy-7-carbaguanine <=> 2 AMP + 2 Diphosphate + 7-Cyano-7-carbaguanine (R09978, EC 6.3.4.20). Catalysed by 7-cyano-7-deazaguanine synthase: queC (ACJ77P_03505).
Step 8: 7-Cyano-7-carbaguanine <=> 7-Aminomethyl-7-carbaguanine. 7-Aminomethyl-7-carbaguanine + 2 NADP+ <=> 7-Cyano-7-carbaguanine + 2 NADPH + 2 H+ (R07605, EC 1.7.1.13). Catalysed by 7-cyano-7-deazaguanine reductase: queF (ACJ77P_08085).

Heme biosynthesis, archaea, siroheme => heme (module M00847, complete in this genome):
Step 1: Siroheme <=> 12,18-Didecarboxysiroheme. Siroheme <=> 12,18-Didecarboxysiroheme + 2 CO2 (R12000, EC 4.1.1.111). Catalysed by siroheme decarboxylase: ACJ77P_10130.
Step 2: 12,18-Didecarboxysiroheme <=> Fe-coproporphyrin III (R12001). Catalysed by Fe-coproporphyrin III synthase: ahbC (ACJ77P_10145).
Step 3: Fe-coproporphyrin III <=> Heme. Fe-coproporphyrin III + 2 S-Adenosyl-L-methionine <=> Heme + 2 CO2 + 2 5'-Deoxyadenosine + 2 L-Methionine (R12002, EC 1.3.98.6). Catalysed by AdoMet-dependent heme synthase: ahbD (ACJ77P_10135).

Cysteine biosynthesis, serine => cysteine (module M00021, complete in this genome):
Step 1: L-Serine <=> O-Acetyl-L-serine. L-Serine + Acetyl-CoA <=> O-Acetyl-L-serine + CoA (R00586, EC 2.3.1.30). Catalysed by serine O-acetyltransferase: epsC (ACJ77P_08690).
Step 2: O-Acetyl-L-serine + Hydrogen sulfide <=> L-Cysteine. O-Acetyl-L-serine + Hydrogen sulfide <=> L-Cysteine + Acetate (R00897, EC 2.5.1.47). Catalysed by cysteine synthase: cysK (ACJ77P_08715), cysK (ACJ77P_13080).

Heme biosynthesis, plants and bacteria, glutamate => heme (module M00121, partly present):
Step 1: L-Glutamate <=> L-Glutamyl-tRNA(Glu). tRNA(Glu) + L-Glutamate + ATP <=> L-Glutamyl-tRNA(Glu) + Diphosphate + AMP (R05578, EC 6.1.1.17). Catalysed by glutamyl-tRNA synthetase: gltX (ACJ77P_01405), gltX (ACJ77P_11550).
Step 2: L-Glutamyl-tRNA(Glu) <=> (S)-4-Amino-5-oxopentanoate. L-Glutamyl-tRNA(Glu) + NADPH + H+ <=> (S)-4-Amino-5-oxopentanoate + tRNA(Glu) + NADP+ (R04109, EC 1.2.1.70). Catalysed by glutamyl-tRNA reductase: hemA (ACJ77P_10180).
Step 3: (S)-4-Amino-5-oxopentanoate <=> 5-Aminolevulinate. Reaction R02272.
Step 4: 5-Aminolevulinate <=> Porphobilinogen. 2 5-Aminolevulinate <=> Porphobilinogen + 2 H2O (R00036, EC 4.2.1.24). Catalysed by porphobilinogen synthase: hemB (ACJ77P_10140).
Step 5: Porphobilinogen <=> Hydroxymethylbilane. 4 Porphobilinogen + H2O <=> Hydroxymethylbilane + 4 Ammonia (R00084, EC 2.5.1.61). Catalysed by hydroxymethylbilane synthase: hemC (ACJ77P_10175).
Step 6: Hydroxymethylbilane <=> Uroporphyrinogen III. Hydroxymethylbilane <=> Uroporphyrinogen III + H2O (R03165, EC 4.2.1.75). Catalysed by uroporphyrinogen III methyltransferase / synthase: cobA (ACJ77P_10170).
Step 7: Uroporphyrinogen III <=> Coproporphyrinogen III. Reaction R03197.
Step 8: Coproporphyrinogen III <=> Protoporphyrinogen IX. Reaction R03220 or R06895.
Step 9: Protoporphyrinogen IX <=> Protoporphyrin. Reaction R03222 or R09489 or R12605.
Step 10: Protoporphyrin <=> Heme. Reaction R00310.

Glycolysis, core module involving three-carbon compounds (module M00002, partly present):
Step 1: Glycerone phosphate <=> D-Glyceraldehyde 3-phosphate. D-Glyceraldehyde 3-phosphate <=> Glycerone phosphate (R01015, EC 5.3.1.1). Catalysed by triosephosphate isomerase (TIM): tpiA (ACJ77P_06510).
Step 2: D-Glyceraldehyde 3-phosphate <=> 3-Phospho-D-glyceroyl phosphate. D-Glyceraldehyde 3-phosphate + Orthophosphate + NAD+ <=> 3-Phospho-D-glyceroyl phosphate + NADH + H+ (R01061, EC 1.2.1.12). Catalysed by glyceraldehyde 3-phosphate dehydrogenase (phosphorylating): gap (ACJ77P_12765).
Step 3: 3-Phospho-D-glyceroyl phosphate <=> 3-Phospho-D-glycerate. Reaction R01512.
Step 4: 3-Phospho-D-glycerate <=> 2-Phospho-D-glycerate. 2-Phospho-D-glycerate <=> 3-Phospho-D-glycerate (R01518, EC 5.4.2.12). Catalysed by 2,3-bisphosphoglycerate-independent phosphoglycerate mutase: ACJ77P_07705.
Step 5: 2-Phospho-D-glycerate <=> Phosphoenolpyruvate. Reaction R00658.
Step 6: Phosphoenolpyruvate <=> Pyruvate. ATP + Pyruvate <=> ADP + Phosphoenolpyruvate (R00200, EC 2.7.1.40). Catalysed by pyruvate kinase: pyk (ACJ77P_00960), pyk (ACJ77P_06350), pyk (ACJ77P_07015).

Biotin biosynthesis, pimeloyl-ACP/CoA => biotin (module M00123, partly present):
Step 1: Pimeloyl-[acyl-carrier protein] <=> 8-Amino-7-oxononanoate. Reaction R10124.
Step 2: New starting compound: Pimeloyl-CoA <=> 8-Amino-7-oxononanoate. Reaction R03210.
Step 3: 8-Amino-7-oxononanoate <=> 7,8-Diaminononanoate. S-Adenosyl-L-methionine + 8-Amino-7-oxononanoate <=> S-Adenosyl-4-methylthio-2-oxobutanoate + 7,8-Diaminononanoate (R03231, EC 2.6.1.62). Catalysed by adenosylmethionine---8-amino-7-oxononanoate aminotransferase: bioA (ACJ77P_12825).
Step 4: 7,8-Diaminononanoate <=> Dethiobiotin. ATP + 7,8-Diaminononanoate + CO2 <=> ADP + Orthophosphate + Dethiobiotin (R03182, EC 6.3.3.3). Catalysed by dethiobiotin synthetase: bioD (ACJ77P_12790).
Step 5: Dethiobiotin <=> Biotin. Dethiobiotin + Sulfur donor + 2 S-Adenosyl-L-methionine + 2 e- + 2 H+ <=> Biotin + 2 L-Methionine + 2 5'-Deoxyadenosine (R01078, EC 2.8.1.6). Catalysed by biotin synthase: hydE (ACJ77P_03685), bioB (ACJ77P_13490).

Ornithine-ammonia cycle (module M00978, partly present):
Step 1: Ammonia <=> L-Glutamine. Reaction R00253.
Step 2: L-Glutamine <=> Carbamoyl phosphate. 2 ATP + L-Glutamine + HCO3- + H2O <=> 2 ADP + Orthophosphate + L-Glutamate + Carbamoyl phosphate (R00575, EC 6.3.5.5). Catalysed by carbamoyl-phosphate synthase large subunit: carB (ACJ77P_01980), carB (ACJ77P_13625); carbamoyl-phosphate synthase small subunit: carA (ACJ77P_13635).
Step 3: Carbamoyl phosphate <=> L-Citrulline. Carbamoyl phosphate + L-Ornithine <=> Orthophosphate + L-Citrulline (R01398, EC 2.1.3.3). Catalysed by ornithine carbamoyltransferase: argF (ACJ77P_06105).
Step 4: L-Citrulline <=> N-(L-Arginino)succinate. Reaction R01954.
Step 5: N-(L-Arginino)succinate <=> L-Arginine. N-(L-Arginino)succinate <=> Fumarate + L-Arginine (R01086, EC 4.3.2.1). Catalysed by argininosuccinate lyase: argH (ACJ77P_06115).
Step 6: L-Arginine <=> CO2 + Ammonia. Reaction R13308.

Benzoyl-CoA degradation, benzoyl-CoA => 3-hydroxypimeloyl-CoA (module M00541, partly present):
Step 1: Benzoyl-CoA => Cyclohexa-1,5-diene-1-carbonyl-CoA. Reaction R02451 or R10961.
Step 2: Cyclohexa-1,5-diene-1-carbonyl-CoA <=> 6-Hydroxycyclohex-1-ene-1-carbonyl-CoA. Reaction R05597.
Step 3: 6-Hydroxycyclohex-1-ene-1-carbonyl-CoA <=> 6-Oxocyclohex-1-ene-1-carbonyl-CoA. 6-Hydroxycyclohex-1-ene-1-carbonyl-CoA + NAD+ <=> 6-Oxocyclohex-1-ene-1-carbonyl-CoA + NADH + H+ (R05581, EC 1.1.1.368). Catalysed by 6-hydroxycyclohex-1-ene-1-carbonyl-CoA dehydrogenase: had (ACJ77P_13690).
Step 4: 6-Oxocyclohex-1-ene-1-carbonyl-CoA <=> 3-Hydroxypimeloyl-CoA. 6-Oxocyclohex-1-ene-1-carbonyl-CoA + 2 H2O <=> 3-Hydroxypimeloyl-CoA (R05594, EC 3.7.1.21). Catalysed by 6-oxocyclohex-1-ene-carbonyl-CoA hydrolase: oah (ACJ77P_13685).

UDP-Glc biosynthesis, Glc => UDP-Glc (module M00549, partly present):
Step 1: alpha-D-Glucose <=> alpha-D-Glucose 6-phosphate. ATP + alpha-D-Glucose <=> ADP + alpha-D-Glucose 6-phosphate (R01786, EC 2.7.1.2). Catalysed by glucokinase: glk (ACJ77P_06435).
Step 2: alpha-D-Glucose 6-phosphate <=> D-Glucose 1-phosphate. D-Glucose 1-phosphate <=> alpha-D-Glucose 6-phosphate (R00959, EC 5.4.2.2). Catalysed by phosphoglucomutase: pgm (ACJ77P_07295).
Step 3: D-Glucose 1-phosphate <=> UDP-glucose. Reaction R00289.

Glycogen degradation, glycogen => glucose-6P (module M00855, partly present):
Step 1: Starch <=> D-Glucose 1-phosphate. Starch + Orthophosphate <=> Amylose + D-Glucose 1-phosphate (R02111, EC 2.4.1.1). Catalysed by glycogen phosphorylase/synthase: glgP (ACJ77P_11850).
Step 2: D-Glucose 1-phosphate <=> D-Glucose 6-phosphate (R08639, EC 5.4.2.2). Catalysed by phosphoglucomutase: pgm.

Further reactions:
  (3R)-3-Hydroxybutanoyl-[acyl-carrier protein] <=> But-2-enoyl-[acyl-carrier protein]. (3R)-3-Hydroxybutanoyl-[acyl-carrier protein] <=> But-2-enoyl-[acyl-carrier protein] + H2O (R04428, EC 4.2.1.59). Catalysed by 3-hydroxyacyl-[acyl-carrier protein] dehydratase / trans-2-decenoyl-[acyl-carrier protein] isomerase: fabA (ACJ77P_01575).
  (3R)-3-Hydroxyhexanoyl-[acyl-carrier protein] <=> trans-Hex-2-enoyl-[acp]. (3R)-3-Hydroxyhexanoyl-[acyl-carrier protein] <=> trans-Hex-2-enoyl-[acp] + H2O (R04954, EC 4.2.1.59). Catalysed by 3-hydroxyacyl-[acyl-carrier protein] dehydratase / trans-2-decenoyl-[acyl-carrier protein] isomerase: fabA.
  (3R)-3-Hydroxyoctanoyl-[acyl-carrier protein] <=> trans-Oct-2-enoyl-[acp]. (3R)-3-Hydroxyoctanoyl-[acyl-carrier protein] <=> trans-Oct-2-enoyl-[acp] + H2O (R04537, EC 4.2.1.59). Catalysed by 3-hydroxyacyl-[acyl-carrier protein] dehydratase / trans-2-decenoyl-[acyl-carrier protein] isomerase: fabA.
  (3R)-3-Hydroxydecanoyl-[acyl-carrier protein] <=> trans-Dec-2-enoyl-[acp]. (3R)-3-Hydroxydecanoyl-[acyl-carrier protein] <=> trans-Dec-2-enoyl-[acp] + H2O (R04535, EC 4.2.1.59). Catalysed by 3-hydroxyacyl-[acyl-carrier protein] dehydratase / trans-2-decenoyl-[acyl-carrier protein] isomerase: fabA.
  (3R)-3-Hydroxydodecanoyl-[acyl-carrier protein] <=> trans-Dodec-2-enoyl-[acp]. (3R)-3-Hydroxydodecanoyl-[acyl-carrier protein] <=> trans-Dodec-2-enoyl-[acp] + H2O (R04965, EC 4.2.1.59). Catalysed by 3-hydroxyacyl-[acyl-carrier protein] dehydratase / trans-2-decenoyl-[acyl-carrier protein] isomerase: fabA.
  (3R)-3-Hydroxytetradecanoyl-[acyl-carrier protein] <=> trans-Tetradec-2-enoyl-[acp]. (3R)-3-Hydroxytetradecanoyl-[acyl-carrier protein] <=> trans-Tetradec-2-enoyl-[acp] + H2O (R04568, EC 4.2.1.59). Catalysed by 3-hydroxyacyl-[acyl-carrier protein] dehydratase / trans-2-decenoyl-[acyl-carrier protein] isomerase: fabA.
  (3R)-3-Hydroxypalmitoyl-[acyl-carrier protein] <=> trans-Hexadec-2-enoyl-[acp]. (3R)-3-Hydroxypalmitoyl-[acyl-carrier protein] <=> trans-Hexadec-2-enoyl-[acp] + H2O (R04544, EC 4.2.1.59). Catalysed by 3-hydroxyacyl-[acyl-carrier protein] dehydratase / trans-2-decenoyl-[acyl-carrier protein] isomerase: fabA.
  Fumarate <=> (S)-Malate. (S)-Malate <=> Fumarate + H2O (R01082, EC 4.2.1.2). Catalysed by fumarate hydratase subunit beta: ACJ77P_00465.
  Acetyl-CoA <=> Pyruvate. 2 Reduced ferredoxin + Acetyl-CoA + CO2 + 2 H+ <=> 2 Oxidized ferredoxin + Pyruvate + CoA (R01196, EC 1.2.7.1, 1.2.7.11). Catalysed by 2-oxoglutarate/2-oxoacid ferredoxin oxidoreductase subunit alpha: ACJ77P_10045; 2-oxoisovalerate/pyruvate ferredoxin oxidoreductase gamma subunit: ACJ77P_00470; pyruvate-ferredoxin/flavodoxin oxidoreductase: nifJ (ACJ77P_00980).
  Acetyl-CoA <=> Pyruvate. Pyruvate + CoA + Oxidized flavodoxin <=> Acetyl-CoA + CO2 + Reduced flavodoxin (R10866, EC 1.2.8.1). Catalysed by pyruvate-ferredoxin/flavodoxin oxidoreductase: nifJ.
  Succinate <=> Succinyl-CoA. ATP + Succinate + CoA <=> ADP + Orthophosphate + Succinyl-CoA (R00405, EC 6.2.1.5). Catalysed by succinyl-CoA synthetase alpha subunit: sucD (ACJ77P_06215).
  Succinyl-CoA <=> 2-Oxoglutarate. 2 Reduced ferredoxin + Succinyl-CoA + CO2 + 2 H+ <=> 2 Oxidized ferredoxin + 2-Oxoglutarate + CoA (R01197, EC 1.2.7.11, 1.2.7.3). Catalysed by 2-oxoglutarate/2-oxoacid ferredoxin oxidoreductase subunit alpha: ACJ77P_10045.
  2-Oxoglutarate <=> L-Glutamate. L-Glutamate + NADP+ + H2O <=> 2-Oxoglutarate + Ammonia + NADPH + H+ (R00248, EC 1.4.1.4). Catalysed by glutamate dehydrogenase (NADP+): gdhA (ACJ77P_01945).
  6-(Hydroxymethyl)-7,8-dihydropterin <=> 6-Hydroxymethyl-7,8-dihydropterin diphosphate. ATP + 6-(Hydroxymethyl)-7,8-dihydropterin <=> AMP + 6-Hydroxymethyl-7,8-dihydropterin diphosphate (R03503, EC 2.7.6.3). Catalysed by 2-amino-4-hydroxy-6-hydroxymethyldihydropteridine diphosphokinase: folK (ACJ77P_06140).
  6-(Hydroxymethyl)-7,8-dihydropterin <=> Dihydropteroate. 6-(Hydroxymethyl)-7,8-dihydropterin + 4-Aminobenzoate <=> Dihydropteroate + H2O (R03066, EC 2.5.1.15). Catalysed by dihydropteroate synthase: folP (ACJ77P_07995).
  6-Hydroxymethyl-7,8-dihydropterin diphosphate <=> Dihydropteroate. 6-Hydroxymethyl-7,8-dihydropterin diphosphate + 4-Aminobenzoate <=> Diphosphate + Dihydropteroate (R03067, EC 2.5.1.15). Catalysed by dihydropteroate synthase: folP.
  S-Methyl-5-thio-D-ribose 1-phosphate <=> S-Methyl-5-thio-D-ribulose 1-phosphate (R04420, EC 5.3.1.23). Catalysed by methylthioribose-1-phosphate isomerase: mtnA (ACJ77P_01030).
  Uroporphyrinogen III <=> Precorrin 2. 2 S-Adenosyl-L-methionine + Uroporphyrinogen III <=> 2 S-Adenosyl-L-homocysteine + Precorrin 2 (R03194, EC 2.1.1.107). Catalysed by uroporphyrinogen III methyltransferase / synthase: cobA.
  2-(Formamido)-N1-(5'-phosphoribosyl)acetamidine <=> Aminoimidazole ribotide. ATP + 2-(Formamido)-N1-(5'-phosphoribosyl)acetamidine <=> ADP + Orthophosphate + Aminoimidazole ribotide (R04208, EC 6.3.3.1). Catalysed by phosphoribosylformylglycinamidine cyclo-ligase: purM (ACJ77P_07715).
  1-(5'-Phosphoribosyl)-5-amino-4-(N-succinocarboxamide)-imidazole <=> 1-(5'-Phosphoribosyl)-5-amino-4-imidazolecarboxamide. 1-(5'-Phosphoribosyl)-5-amino-4-(N-succinocarboxamide)-imidazole <=> Fumarate + 1-(5'-Phosphoribosyl)-5-amino-4-imidazolecarboxamide (R04559, EC 4.3.2.2). Catalysed by adenylosuccinate lyase: purB (ACJ77P_08470).
  1-(5'-Phosphoribosyl)-5-amino-4-imidazolecarboxamide <=> 1-(5'-Phosphoribosyl)-5-formamido-4-imidazolecarboxamide. 10-Formyltetrahydrofolate + 1-(5'-Phosphoribosyl)-5-amino-4-imidazolecarboxamide <=> Tetrahydrofolate + 1-(5'-Phosphoribosyl)-5-formamido-4-imidazolecarboxamide (R04560, EC 2.1.2.3). Catalysed by phosphoribosylaminoimidazolecarboxamide formyltransferase / IMP cyclohydrolase: purH (ACJ77P_10755).
  1-(5'-Phosphoribosyl)-5-formamido-4-imidazolecarboxamide <=> IMP. IMP + H2O <=> 1-(5'-Phosphoribosyl)-5-formamido-4-imidazolecarboxamide (R01127, EC 3.5.4.10). Catalysed by phosphoribosylaminoimidazolecarboxamide formyltransferase / IMP cyclohydrolase: purH.
  Pyruvate <=> (S)-2-Acetolactate. (S)-2-Acetolactate + CO2 <=> 2 Pyruvate (R00226, EC 2.2.1.6). Catalysed by acetolactate synthase I/III small subunit: ilvN (ACJ77P_01665), ilvN (ACJ77P_01675).
  2-Oxobutanoate <=> (S)-2-Aceto-2-hydroxybutanoate. Pyruvate + 2-Oxobutanoate <=> (S)-2-Aceto-2-hydroxybutanoate + CO2 (R08648, EC 2.2.1.6). Catalysed by acetolactate synthase I/III small subunit: ilvN.
  L-Histidinol <=> L-Histidinal. L-Histidinol + NAD+ <=> L-Histidinal + NADH + H+ (R03012, EC 1.1.1.23). Catalysed by histidinol dehydrogenase: hisD (ACJ77P_12680).
  L-Histidinal <=> L-Histidine. L-Histidinal + H2O + NAD+ <=> L-Histidine + NADH + H+ (R01163, EC 1.1.1.23). Catalysed by histidinol dehydrogenase: hisD.
  D-Glycerate <=> 2-Phospho-D-glycerate. D-Glycerate + ATP <=> 2-Phospho-D-glycerate + ADP (R08572, EC 2.7.1.165). Catalysed by glycerate 2-kinase: ACJ77P_01880.
  UDP-N-acetyl-alpha-D-glucosamine <=> UDP-3-O-(3-hydroxytetradecanoyl)-N-acetylglucosamine. (3R)-3-Hydroxytetradecanoyl-[acyl-carrier protein] + UDP-N-acetyl-alpha-D-glucosamine <=> Acyl-carrier protein + UDP-3-O-(3-hydroxytetradecanoyl)-N-acetylglucosamine (R04567, EC 2.3.1.129). Catalysed by UDP-N-acetylglucosamine acyltransferase: lpxA (ACJ77P_03480).
  UDP-3-O-(3-hydroxytetradecanoyl)-N-acetylglucosamine <=> UDP-3-O-(3-hydroxytetradecanoyl)-D-glucosamine. UDP-3-O-(3-hydroxytetradecanoyl)-N-acetylglucosamine + H2O <=> UDP-3-O-(3-hydroxytetradecanoyl)-D-glucosamine + Acetate (R04587, EC 3.5.1.108). Catalysed by UDP-3-O-[3-hydroxymyristoyl] N-acetylglucosamine deacetylase: lpxC (ACJ77P_11210).
  UDP-2,3-bis(3-hydroxytetradecanoyl)glucosamine + Lipid X <=> Lipid A disaccharide. UDP-2,3-bis(3-hydroxytetradecanoyl)glucosamine + Lipid X <=> UDP + Lipid A disaccharide (R04606, EC 2.4.1.182). Catalysed by lipid-A-disaccharide synthase: lpxB (ACJ77P_03490).
  Lipid A disaccharide <=> 2,3,2'3'-Tetrakis(3-hydroxytetradecanoyl)-D-glucosaminyl-1,6-beta-D-glucosamine 1,4'-bisphosphate. ATP + Lipid A disaccharide <=> ADP + 2,3,2'3'-Tetrakis(3-hydroxytetradecanoyl)-D-glucosaminyl-1,6-beta-D-glucosamine 1,4'-bisphosphate (R04657, EC 2.7.1.130). Catalysed by tetraacyldisaccharide 4'-kinase: lpxK (ACJ77P_03500).
  5-Amino-6-(1-D-ribitylamino)uracil + L-3,4-Dihydroxybutan-2-one 4-phosphate <=> 6,7-Dimethyl-8-(D-ribityl)lumazine. 5-Amino-6-(1-D-ribitylamino)uracil + L-3,4-Dihydroxybutan-2-one 4-phosphate <=> 6,7-Dimethyl-8-(D-ribityl)lumazine + 2 H2O + Orthophosphate (R04457, EC 2.5.1.78). Catalysed by 6,7-dimethyl-8-ribityllumazine synthase: ribE (ACJ77P_01460).
  Sulfur-carrier protein <=> Adenylyl-[sulfur-carrier protein]. Sulfur-carrier protein + ATP <=> Adenylyl-[sulfur-carrier protein] + Diphosphate (R07459, EC 2.7.7.73). Catalysed by sulfur carrier protein ThiS adenylyltransferase: thiF (ACJ77P_05495).
  L-Tyrosine <=> Iminoglycine. L-Tyrosine + S-Adenosyl-L-methionine + Reduced acceptor <=> Iminoglycine + 4-Cresol + 5'-Deoxyadenosine + L-Methionine + Acceptor (R10246, EC 4.1.99.19). Catalysed by 2-iminoacetate synthase: hydG (ACJ77P_03690), thiH (ACJ77P_05490).
  (2S,4S)-4-Hydroxy-2,3,4,5-tetrahydrodipicolinate <=> 2,3,4,5-Tetrahydrodipicolinate. 2,3,4,5-Tetrahydrodipicolinate + NAD+ + H2O <=> (2S,4S)-4-Hydroxy-2,3,4,5-tetrahydrodipicolinate + NADH + H+ (R04198, EC 1.17.1.8). Catalysed by 4-hydroxy-tetrahydrodipicolinate reductase: dapB (ACJ77P_06135).
  (2S,4S)-4-Hydroxy-2,3,4,5-tetrahydrodipicolinate <=> 2,3,4,5-Tetrahydrodipicolinate. 2,3,4,5-Tetrahydrodipicolinate + NADP+ + H2O <=> (2S,4S)-4-Hydroxy-2,3,4,5-tetrahydrodipicolinate + NADPH + H+ (R04199, EC 1.17.1.8). Catalysed by 4-hydroxy-tetrahydrodipicolinate reductase: dapB.
  LL-2,6-Diaminoheptanedioate <=> meso-2,6-Diaminoheptanedioate (R02735, EC 5.1.1.7). Catalysed by diaminopimelate epimerase: dapF (ACJ77P_00395), dapF (ACJ77P_10580).
  Nicotinate D-ribonucleotide <=> Deamino-NAD+. ATP + Nicotinate D-ribonucleotide <=> Diphosphate + Deamino-NAD+ (R03005, EC 2.7.7.1, 2.7.7.18). Catalysed by nicotinamide-nucleotide adenylyltransferase: ACJ77P_13735; nicotinate-nucleotide adenylyltransferase: nadD (ACJ77P_08600).
  2-C-Methyl-D-erythritol 2,4-cyclodiphosphate <=> 1-Hydroxy-2-methyl-2-butenyl 4-diphosphate. 2-C-Methyl-D-erythritol 2,4-cyclodiphosphate + 2 Reduced ferredoxin <=> 1-Hydroxy-2-methyl-2-butenyl 4-diphosphate + H2O + 2 Oxidized ferredoxin (R08689, EC 1.17.7.1). Catalysed by (E)-4-hydroxy-3-methylbut-2-enyl-diphosphate synthase: ispG (ACJ77P_08270).
  2-C-Methyl-D-erythritol 2,4-cyclodiphosphate <=> 1-Hydroxy-2-methyl-2-butenyl 4-diphosphate. 1-Hydroxy-2-methyl-2-butenyl 4-diphosphate + H2O + Oxidized flavodoxin <=> 2-C-Methyl-D-erythritol 2,4-cyclodiphosphate + Reduced flavodoxin (R10859, EC 1.17.7.3). Catalysed by (E)-4-hydroxy-3-methylbut-2-enyl-diphosphate synthase: ispG.
  Coenzyme M 7-mercaptoheptanoylthreonine-phosphate heterodisulfide <=> Coenzyme B + Coenzyme M. Coenzyme B + Coenzyme M + 2 Oxidized ferredoxin <=> Coenzyme M 7-mercaptoheptanoylthreonine-phosphate heterodisulfide + 2 Reduced ferredoxin + 2 H+ (R11931, EC 1.8.7.3). Catalysed by heterodisulfide reductase subunit B1: ACJ77P_04450; heterodisulfide reductase subunit C1: ACJ77P_04445.
  N-Acetyl-L-glutamate <=> N-Acetyl-L-glutamate 5-phosphate. ATP + N-Acetyl-L-glutamate <=> ADP + N-Acetyl-L-glutamate 5-phosphate (R02649, EC 2.7.2.8). Catalysed by acetylglutamate kinase: argB (ACJ77P_06095).
  N-Acetyl-L-glutamate 5-phosphate <=> N-Acetyl-L-glutamate 5-semialdehyde. N-Acetyl-L-glutamate 5-semialdehyde + Orthophosphate + NADP+ <=> N-Acetyl-L-glutamate 5-phosphate + NADPH + H+ (R03443, EC 1.2.1.38). Catalysed by N-acetyl-gamma-glutamyl-phosphate reductase: argC (ACJ77P_02535).
  Pantetheine 4'-phosphate <=> Dephospho-CoA. ATP + Pantetheine 4'-phosphate <=> Diphosphate + Dephospho-CoA (R03035, EC 2.7.7.3). Catalysed by pantetheine-phosphate adenylyltransferase: coaD (ACJ77P_08285).
  2-Dehydro-3-deoxy-D-arabino-heptonate 7-phosphate <=> 3-Dehydroquinate. 2-Dehydro-3-deoxy-D-arabino-heptonate 7-phosphate <=> 3-Dehydroquinate + Orthophosphate (R03083, EC 4.2.3.4). Catalysed by 3-dehydroquinate synthase: aroB (ACJ77P_05950).
